One subsystem of Path2Models BMID000000141199, a genome-scale metabolic model of Desulfurivibrio alkaliphilus (strain DSM 19089 / UNIQEM U267 / AHT2): 10 reactions and 10 genes.
The model assigns no subsystems; reactions are grouped by the KEGG pathway of their KEGG reaction, so a group may be only a fragment of its pathway. Arrows are two-way because the pipeline did not curate directions.

1. 6-phospho-D-gluconate:NADP+ 2-oxidoreductase (decarboxylating), EC 1.1.1.-, 1.1.1.44
   CO(2) + D-ribulose 5-phosphate(2-) + NADPH <-> 6-phosphonatooxy-D-gluconate + NADP(+)  (intracellular)
   Genes: DaAHT2_1236 or MetaCyc_GHTX_1263_MONOMER
   KEGG R01528

2. D-glucose-6-phosphate:NADP+ 1-oxidoreductase, EC 1.1.1.49
   H(+) + 6-O-phosphono-D-glucono-1,5-lactone + NADPH <-> NADP(+) + beta-D-glucose 6-phosphate(2-)  (intracellular)
   Genes: DaAHT2_0039 or MetaCyc_GHTX_42_MONOMER
   KEGG R00835, R02736

3. Isocitrate:NADP+ oxidoreductase (decarboxylating), EC 1.1.1.42
   CO(2) + 2-oxoglutarate + NADPH <-> NADP(+) + isocitrate(3-)  (intracellular)
   Genes: DaAHT2_1237
   KEGG R00267

4. S-adenosylmethioninamine:spermidine 3-aminopropyltransferase, EC 2.5.1.16, 2.5.1.22
   H(+) + 5'-S-methyl-5'-thioadenosine + spermine(4+) <-> spermidine(3+) + S-adenosylmethioninaminium  (intracellular)
   Genes: DaAHT2_0018 or MetaCyc_GHTX_20_MONOMER
   KEGG R02869

5. S-adenosylmethioninamine:putrescine 3-aminopropyltransferase, EC 2.5.1.16
   H(+) + spermidine(3+) + 5'-S-methyl-5'-thioadenosine <-> putrescine + S-adenosylmethioninaminium  (intracellular)
   Genes: DaAHT2_0018
   KEGG R01920

6. S-adenosylmethioninamine:cadaverine 3-aminopropyltransferase, EC 2.5.1.16
   H(+) + 5'-S-methyl-5'-thioadenosine + aminopropylcadaverine <-> S-adenosylmethioninaminium + cadaverine  (intracellular)
   Genes: DaAHT2_0018
   KEGG R08359

7. R04951, EC 3.4.11.1, 3.4.11.2, 3.4.11.23, 3.4.13.-
   H2O + R-S-Cysteinylglycine <-> S-alkyl-L-cysteine + glycine  (intracellular)
   Genes: DaAHT2_0264 or DaAHT2_0877
   KEGG R04951

8. L-cysteinylglycine dipeptidase, EC 3.4.11.1, 3.4.11.2, 3.4.11.23, 3.4.13.-, 3.4.13.18, 3.4.13.3
   H2O + L-cysteinylglycine <-> glycine + L-cysteine zwitterion  (intracellular)
   Genes: DaAHT2_0264 or DaAHT2_0877
   KEGG R00899

9. L-glutamate:L-cysteine gamma-ligase (ADP-forming), EC 6.3.2.2
   H(+) + L-gamma-glutamyl-L-cysteinate(1-) + ADP + phosphate <-> ATP + L-cysteine zwitterion + L-glutamate  (intracellular)
   Genes: MetaCyc_GHTX_318_MONOMER
   KEGG R00894

10. gamma-L-glutamyl-L-cysteine:glycine ligase (ADP-forming), EC 6.3.2.3
   H(+) + glutathione + ADP + phosphate <-> glycine + ATP + L-gamma-glutamyl-L-cysteinate(1-)  (intracellular)
   KEGG R00497

Genes: DaAHT2_1236, MetaCyc_GHTX_1263_MONOMER, DaAHT2_0039, MetaCyc_GHTX_42_MONOMER, DaAHT2_0018, MetaCyc_GHTX_20_MONOMER, DaAHT2_0264, DaAHT2_0877, DaAHT2_1237, MetaCyc_GHTX_318_MONOMER

Subsystem: Glutathione metabolism